1653435.0 (lanl/friendlyNets): Alanine, aspartate and glutamate metabolism
Organism: Merdimonas faecis
15 reactions and 23 genes.
The model file names no subsystems; reactions are grouped by the subsystem or pathway that their identifiers have in BiGG, VMH, KEGG or MetaCyc, so a group may be only a fragment of its pathway.

1. L-Alanine:glyoxylate aminotransferase, EC 2.6.1.44
   Glyoxalate + L-Alanine <=> Pyruvate + Glycine  (cytosol)
   Genes: WP_270645376.1

2. L-Alanine:2-oxoglutarate aminotransferase, EC 2.6.1.2
   2-Oxoglutarate + L-Alanine <=> Pyruvate + L-Glutamate  (cytosol)
   Genes: WP_270644618.1

3. L-Alanine:NAD+ oxidoreductase (deaminating), EC 1.4.1.1
   H2O + NAD + L-Alanine <=> NADH + NH3 + Pyruvate + H+  (cytosol)
   Genes: ald

4. L-glutamine:D-fructose-6-phosphate isomerase (deaminating), EC 2.6.1.16
   L-Glutamine + D-fructose-6-phosphate <=> L-Glutamate + D-Glucosamine phosphate  (cytosol)
   Genes: WP_270643789.1

5. L-Glutamate:ammonia ligase (ADP-forming), EC 6.3.1.2
   ATP + NH3 + L-Glutamate => ADP + Phosphate + L-Glutamine + H+  (cytosol)
   Genes: WP_270644984.1 or WP_270644962.1 or WP_270644699.1

6. L-Glutamine amidohydrolase, EC 3.5.1.2, 3.5.1.38, 6.3.5.4
   H2O + L-Glutamine => NH3 + L-Glutamate  (cytosol)
   Genes: carB or WP_270645016.1 or WP_270645010.1 or glsA

7. L-Glutamate:NADP+ oxidoreductase (deaminating), EC 1.4.1.3, 1.4.1.4
   H2O + NADP + L-Glutamate <=> NADPH + NH3 + 2-Oxoglutarate + H+  (cytosol)
   Genes: gdhA or WP_270644960.1 or BKD12_RS03660 or WP_270644959.1

8. L-Aspartate:2-oxoglutarate aminotransferase, EC 2.6.1.1
   2-Oxoglutarate + L-Aspartate <=> L-Glutamate + Oxaloacetate  (cytosol)
   Genes: WP_270644886.1 or pdxR or WP_270644886.1

9. L-Glutamate:NADP+ oxidoreductase (transaminating), EC 1.4.1.13
   NADP + 2 L-Glutamate <=> NADPH + 2-Oxoglutarate + L-Glutamine + H+  (cytosol)
   Genes: WP_270644959.1 and (WP_270644960.1 or BKD12_RS03660)

10. Carbon-dioxide:ammonia ligase (ADP-forming,carbamate-phosphorylating), EC 6.3.4.16, 6.3.4.16-
   H2O + 2 ATP + CO2 + NH3 => Carbamoylphosphate + 2 ADP + Phosphate + 3 H+  (cytosol)
   Genes: WP_270643624.1

11. L-Aspartic acid:oxygen oxidoreductase (deaminating), EC 1.4.3.16, 1.4.3.2
   O2 + H2O + L-Aspartate => NH3 + H2O2 + Oxaloacetate  (cytosol)
   Genes: WP_270645113.1

12. 2-(Nomega-L-arginino)succinate arginine-lyase (fumarate-forming), EC 4.3.2.1
   L-Argininosuccinate <=> L-Arginine + Fumarate  (cytosol)
   Genes: argH

13. L-Aspartate:ammonia ligase (AMP-forming), EC 6.3.1.1, 6.3.5.4
   ATP + NH3 + L-Aspartate => L-Asparagine + PPi + AMP + 2 H+  (cytosol)
   Genes: asnA

14. L-Asparagine amidohydrolase, EC 3.5.1.1, 3.5.1.38
   H2O + L-Asparagine => NH3 + L-Aspartate  (cytosol)
   Genes: BKD12_RS05050

15. L-Citrulline:L-aspartate ligase (AMP-forming), EC 6.3.4.5
   Citrulline + ATP + L-Aspartate => PPi + AMP + 2 H+ + L-Argininosuccinate  (cytosol)
   Genes: BKD12_RS13860